Sulfur cycle - Chlamydia poikilotherma
KEGG pathway chla01320
Organism: Chlamydia poikilotherma (Prokaryotes > Bacteria > Chlamydiota > Chlamydia)
Genes are placed on KEGG's reference pathway by orthology. The organism may not use every step.
Class: Pathway map

Reactions:
* Sulfite => Hydrogen sulfide. Hydrogen sulfide + 3 NADP+ + 3 H2O <=> Sulfite + 3 NADPH + 3 H+ (R00858, EC 1.8.1.2). Catalysed by sulfite reductase (NADPH) flavoprotein alpha-component: cysJ (C834K_0207).
